Cardiolipin Biosynthesis CL(13:0/i-13:0/21:0/i-24:0) (SMP0197141, PW198834)

Organism: Homo sapiens
Category: Metabolic

Description:
Cardiolipin (CL) is an important component of the inner mitochondrial membrane where it constitutes about 20% of the total lipid composition. It is essential for the optimal function of numerous enzymes that are involved in mitochondrial energy metabolism (Wikipedia). Cardiolipin biosynthesis occurs mainly in the mitochondria, but there also exists an alternative synthesis route for CDP-diacylglycerol that takes place in the endoplasmic reticulum. This second route may supplement this pathway. All membrane-localized enzymes are coloured dark green in the image. First, dihydroxyacetone phosphate (or glycerone phosphate) from glycolysis is used by the cytosolic enzyme glycerol-3-phosphate dehydrogenase [NAD(+)] to synthesize sn-glycerol 3-phosphate. Second, the mitochondrial outer membrane enzyme glycerol-3-phosphate acyltransferase esterifies an acyl-group to the sn-1 position of sn-glycerol 3-phosphate to form 1-acyl-sn-glycerol 3-phosphate (lysophosphatidic acid or LPA). Third, the enzyme 1-acyl-sn-glycerol-3-phosphate acyltransferase converts LPA into phosphatidic acid (PA or 1,2-diacyl-sn-glycerol 3-phosphate) by esterifying an acyl-group to the sn-2 position of the glycerol backbone. PA is then transferred to the inner mitochondrial membrane to continue cardiolipin synthesis. Fourth, magnesium-dependent phosphatidate cytidylyltransferase catalyzes the conversion of PA into CDP-diacylglycerol. Fifth, CDP-diacylglycerol--glycerol-3-phosphate 3-phosphatidyltransferase synthesizes phosphatidylglycerophosphate (PGP). Sixth, phosphatidylglycerophosphatase and protein-tyrosine phosphatase dephosphorylates PGP to form phosphatidylglycerol (PG). Last, cardiolipin synthase catalyzes the synthesis of cardiolipin by transferring a phosphatidyl group from a second CDP-diacylglycerol to PG. It requires a divalent metal cation cofactor.

References:
PMID 16678169, PMID 21173190, PMID 22409430, PMID 16460752, PMID 24549054, PMID 7772607, PMID 14702039, PMID 17974005